blankName (saracardoso/Metabolic_Models): Cholesterol biosynthesis 2
Organism: Homo sapiens
4 reactions and 3 genes.

reaction | equation | compartment | EC | gene rule | PMID
MAR01533 | 5alpha-cholesta-7,24-dien-3beta-ol + H+ + NADPH -> lathosterol + NADP+ | cytosol | 1.3.1.72 | DHCR24 | 7946524
MAR01557 | H+ + lathosterol + NADH + O2 -> 2 H2O + NAD+ + provitamin D3 | cytosol | 1.14.21.6 | SC5D | 11731337, 7946524
MAR01565 | H+ + NADPH + provitamin D3 -> cholesterol + NADP+ | cytosol | 1.3.1.21 | DHCR7 | 15670717, 7946524, 9465114
MAR01558 | H+ + lathosterol + NADPH + O2 -> 2 H2O + NADP+ + provitamin D3 | cytosol | 1.14.21.6 | SC5D | 11731337, 7946524

Genes: DHCR24, SC5D, DHCR7